Phenylalanine metabolism in Saccharomyces cerevisiae S288C
Subsystem of Model Exported from COBRA Toolbox (hongzhonglu/yeast_GEM_multi_omics_analysis), a genome-scale metabolic model of Saccharomyces cerevisiae S288C. It holds 6 reactions and 10 genes.

- H+ + NADH + phenylacetaldehyde => 2-phenylethanol + NAD in the cytoplasm. aldehyde dehydrogenase (2-phenylethanol, NAD), encoded by ADH4 [YGL256W] or ADH3 [YMR083W].
- H+ + keto-phenylpyruvate => carbon dioxide + phenylacetaldehyde in the cytoplasm. phenylpyruvate decarboxylase, encoded by ARO10 [YDR380W]. MetaNetX ID curated (PR #220)
- H+ + NADH + phenylacetaldehyde => 2-phenylethanol + NAD in the cytoplasm. aldehyde dehydrogenase (2-phenylethanol, NAD), encoded by ADH5 [YBR145W] or SFA1 [YDL168W] or ADH1 [YOL086C].
- H+ + NADPH + phenylacetaldehyde => 2-phenylethanol + NADP(+) in the cytoplasm. aldehyde dehydrogenase (2-phenylethanol, NADP), encoded by ADH7 [YCR105W] or ADH6 [YMR318C].
- H2O + NAD + phenylacetaldehyde => 2 H+ + NADH + phenylacetic acid in the cytoplasm. aldehyde dehydrogenase (phenylacetaldehyde, NAD), encoded by ALD3 [YMR169C] or ALD2 [YMR170C].
- H+ + phenylacetic acid => 4-hydroxyphenyl acetate in the cytoplasm. R06790, no gene assigned. metabolites observed in metabolomics data (PR #156) | MetaNetX ID curated (PR #220)